One subsystem of Gut microbiome atlas model msp_1444, a genome-scale metabolic model of Ruminococcaceae bacterium D5 (metagenomic species pangenome msp_1444): 8 reactions.
The model file names no subsystems; reactions are grouped by the subsystem or pathway that their identifiers have in BiGG, VMH, KEGG or MetaCyc, so a group may be only a fragment of its pathway.

reaction | equation | compartment | EC | gene rule | PMID
Glycerol:NAD+ oxidoreductase | NADH + H+ + Glycerone → NAD + Glycerol | cytosol | 1.1.1.6 | - | -
ATP:glycerol 3-phosphotransferase | ATP + Glycerol → ADP + Glycerol-3-phosphate | cytosol | 2.7.1.30 | - | -
Glycerol:NAD+ oxidoreductase | NADH + H+ + D-Glyceraldehyde → NAD + Glycerol | cytosol | 1.1.1.1, 1.1.1.2, 1.1.1.21, 1.1.1.72 | - | -
Glycerol:NADP+ oxidoreductase | NADPH + H+ + D-Glyceraldehyde → NADP + Glycerol | cytosol | 1.1.1.1, 1.1.1.2, 1.1.1.21, 1.1.1.72 | - | -
propane-1,3-diol:NAD+ 1-oxidoreductase | NADH + H+ + 3-Hydroxypropanal → NAD + 1,3-Propanediol | cytosol | 1.1.1.202 | - | -
ATP:1,2-diacylglycerol 3-phosphotransferase | ATP + 1,2-Diacyl-sn-glycerol → ADP + 1,2-diacyl-sn-glycerol 3-phosphate | cytosol | 2.7.1.107 | - | -
1-acylglycerol-3-phosphate O-acyltransferase | 1-Acyl-sn-glycerol 3-phosphate + Acyl-CoA → CoA + 1,2-diacyl-sn-glycerol 3-phosphate | cytosol | 2.3.1.51 | - | -
UDPglucose:1,2-diacylglycerol 3-D-glucosyltransferase | UDP-glucose + 1,2-Diacyl-sn-glycerol ⇌ UDP + Glcbeta1->3acyl2Gro | cytosol | 2.4.1.157 | - | -

Subsystem: Glycerolipid metabolism